Vitamin B6 metabolism in an organism or community that the file does not name
Subsystem of Turicibacter_0 (cgj-tang/MAMBO_MCMC_run), a genome-scale metabolic model of an organism or community that the file does not name. It holds 3 reactions and 3 genes.
The model file names no subsystems; reactions are grouped by the subsystem or pathway that their identifiers have in BiGG, VMH, KEGG or MetaCyc, so a group may be only a fragment of its pathway.

1. rxn05144 (rxn05144_c0)
   L-Glutamine + Glyceraldehyde3-phosphate + D-Ribulose5-phosphate → 3 H2O + Phosphate + Pyridoxal phosphate + L-Glutamate + 2 H+  (cytosol_0)
   Genes: (kb|g.3046.peg.1343) or (kb|g.3046.peg.1446)

2. D-erythrose 4-phosphate:NAD+ oxidoreductase (rxn01331_c0), EC 1.2.1.72
   H2O + NAD + D-Erythrose4-phosphate → NADH + 2 H+ + 4-Phosphoerythronate  (cytosol_0)
   Genes: kb|g.3046.peg.911

3. rxn05116 (rxn05116_c0)
   H+ + 2-Amino-3-oxo-4-phosphonooxybutyrate → CO2 + 3-Amino-2-oxopropyl phosphate  (cytosol_0)
   Genes: unknown gene

Genes: kb|g.3046.peg.1343, kb|g.3046.peg.1446, kb|g.3046.peg.911